AGORA2 Escherichia coli 2850400: Glutathione metabolism
Organism: Escherichia coli 2850400
12 reactions and 23 genes.

1. Alanyl Aminopeptidase (Cys-Gly) (AMPTASECG), EC 3.4.11.1, 3.4.11.2, 3.4.11.23, 3.4.13.-, 3.4.13.18
   L-cysteinylglycine + Water => L-cysteine + Glycine  (cytosol)
   Genes: (EC2850400_RS22635 or WP_001018194.1) or EC2850400_RS01495 or EC2850400_RS19610 or EC2850400_RS18530 or EC2850400_RS22200 or EC2850400_RS19120 or EC2850400_RS10460 or (EC2850400_RS19120 or EC2850400_RS01035)

2. Gamma-Glutamylcysteine Synthetase (GLUCYS), EC 6.3.2.2
   ATP + L-cysteine + L-glutamate => ADP + gamma-L-Glutamyl-L-cysteine + proton + hydrogenphosphate  (cytosol)
   Genes: EC2850400_RS09915 or WP_000611802.1 or WP_001712619.1

3. Glutathione Synthetase (GTHS), EC 6.3.2.3
   ATP + gamma-L-Glutamyl-L-cysteine + Glycine => ADP + Reduced glutathione + proton + hydrogenphosphate  (cytosol)
   Genes: EC2850400_RS08510 or WP_000593273.1

4. Glutathione: 15-HPETE oxidoreductase (GOR)
   15(S)-HPETE(1-) + 2 Reduced glutathione <=> Oxidized glutathione + Water + (15S)-15-Hydroxy-5,8,11-cis-13-trans-eicosatetraenoate  (cytosol)
   Genes: WP_001154187.1 or EC2850400_RS14375

5. glutathione disulfide reductase (GTHRD), EC 1.8.1.7
   2 Reduced glutathione + Nicotinamide adenine dinucleotide phosphate <=> Oxidized glutathione + proton + Nicotinamide adenine dinucleotide phosphate - reduced  (cytosol)
   Genes: EC2850400_RS05480 or WP_000160808.1

6. Glutathione Peroxidase (GTHP), EC 1.11.1.9
   2 Reduced glutathione + Hydrogen peroxide => Oxidized glutathione + 2 Water  (cytosol)
   Genes: (EC2850400_RS14375 or WP_001154187.1) or (EC2850400_RS14375 or WP_001154187.1)

7. Glutathione:poly(4-glutamyl-cysteinyl)glycine 4-glutamylcysteinyltransferase (PGCGGCT)
   (gamma-Glutamylcysteine)n-glycine + Reduced glutathione <=> [Glu(-Cys)]n+1-Gly + Glycine  (cytosol)
   Genes: WP_000595073.1

8. 5-Oxoproline Amidohydrolase (ATP-Hydrolysing) (Ir) (OPAHir), EC 3.5.2.9
   5-oxoprolinate + ATP + 2 Water => ADP + L-glutamate + proton + hydrogenphosphate  (cytosol)
   Genes: EC2850400_RS08555 or WP_000105566.1

9. (5-Glutamyl)-peptide:amino-acid 5-glutamyltransferase (5GLUP5T1), EC 2.3.2.2
   L-3-Cyanoalanine + L-glutamate + proton <=> gamma-Glutamyl-beta-cyanoalanine + Water  (cytosol)
   Genes: EC2850400_RS05760

10. (5-Glutamyl)-peptide:amino-acid 5-glutamyltransferase (5GLUP5T2), EC 2.3.2.2
   L-3-Cyanoalanine + L-glutamate + 2 proton => gamma-Glutamyl-3-aminopropiononitrile + Carbon dioxide + Water  (cytosol)
   Genes: EC2850400_RS05760

11. Gamma-glutamyltransferase (GGTA), EC 2.3.2.2
   L-cysteinylglycine + L-glutamate => Reduced glutathione + Water  (cytosol)
   Genes: EC2850400_RS05760

12. trypanothione:hydroperoxide oxidoreductase (TPTHOR)
   N1,N8-Bis(glutathionyl)spermidine + Hydroperoxide <=> Water + ROH + Trypanothione disulfide  (cytosol)
   Genes: WP_001068682.1

Genes: EC2850400_RS05760, EC2850400_RS22635, WP_001018194.1, EC2850400_RS01495, EC2850400_RS19610, EC2850400_RS18530, EC2850400_RS22200, EC2850400_RS19120, EC2850400_RS10460, EC2850400_RS01035, EC2850400_RS09915, WP_000611802.1, WP_001712619.1, WP_001154187.1, EC2850400_RS14375, EC2850400_RS05480, WP_000160808.1, EC2850400_RS08510, WP_000593273.1, EC2850400_RS08555, WP_000105566.1, WP_000595073.1, WP_001068682.1